Folate biosynthesis in Bacteroidales bacterium UBA1219
Subsystem of 1950397.0 (lanl/friendlyNets), a genome-scale metabolic model of Bacteroidales bacterium UBA1219. It holds 13 reactions and 11 genes.
The model file names no subsystems; reactions are grouped by the subsystem or pathway that their identifiers have in BiGG, VMH, KEGG or MetaCyc, so a group may be only a fragment of its pathway.

1. 5,6,7,8-tetrahydrobiopterin:NAD+ oxidoreductase (rxn01313_c0), EC 1.5.1.34, 1.6.99.7
   Dihydrobiopterin + NADH + H+ <-> Tetrahydrobiopterin + NAD  (cytosol)
   Genes: MDA3823932.1

2. 5,6,7,8-tetrahydrobiopterin:NADP+ oxidoreductase (rxn01314_c0), EC 1.5.1.34
   NADPH + H+ + Dihydrobiopterin <-> NADP + Tetrahydrobiopterin  (cytosol)
   Genes: MDA3823932.1

3. chorismate:L-glutamine aminotransferase (rxn01257_c0), EC 2.6.1.85
   L-Glutamine + Chorismate <-> ADC + L-Glutamate  (cytosol)
   Genes: MDA3824210.1

4. GTP 8,9-hydrolase (rxn00302_c0), EC 3.5.4.16
   H2O + GTP -> Formamidopyrimidine nucleoside triphosphate  (cytosol)
   Genes: MDA3822970.1

5. formamidopyrimidine nucleoside triphosphate amidohydrolase (rxn03419_c0), EC 3.5.4.16
   Formamidopyrimidine nucleoside triphosphate + H2O <-> 2,5-Diaminopyrimidine nucleoside triphosphate + Formate + H+  (cytosol)
   Genes: MDA3822970.1

6. 2,5-Diaminopyrimidine nucleoside triphosphate mutase (rxn03421_c0), EC 3.5.4.16
   2,5-Diaminopyrimidine nucleoside triphosphate <-> 2,5-Diamino-6-(5'-triphosphoryl-3',4'-trihydroxy-2'-oxopentyl)- amino-4-oxopyrimidine  (cytosol)
   Genes: MDA3822086.1 or MDA3822970.1

7. 2-Amino-4-hydroxy-6-(erythro-1,2,3-trihydroxypropyl) dihydropteridine triphosphate hydrolase (rxn03174_c0), EC 3.5.4.16
   2,5-Diamino-6-(5'-triphosphoryl-3',4'-trihydroxy-2'-oxopentyl)- amino-4-oxopyrimidine -> 7,8-Dihydroneopterin 3'-triphosphate + H2O  (cytosol)
   Genes: MDA3822970.1 or MDA3823194.1

8. 2-amino-4-hydroxy-6-(erythro-1,2,3-trihydroxypropyl) dihydropteridine triphosphate lyase (rxn02986_c0), EC 4.2.3.12
   7,8-Dihydroneopterin 3'-triphosphate <-> 6-Pyruvoyltetrahydropterin + Triphosphate  (cytosol)
   Genes: MDA3822946.1

9. 2-Amino-4-hydroxy-6-(erythro-1,2,3-trihydroxypropyl) dihydropteridine triphosphate phosphohydrolase (alkaline optimum) (rxn03167_c0), EC 3.1.3.1
   3 H2O + 7,8-Dihydroneopterin 3'-triphosphate -> 3 Phosphate + 3 H+ + Dihydroneopterin  (cytosol)
   Genes: MDA3821247.1 or MDA3823014.1

10. 2-amino-4-hydroxy-6-(D-erythro-1,2,3-trihydroxypropyl)-7,8-dihydropteridine glycolaldehyde-lyase (rxn02504_c0), EC 4.1.2.25
   Dihydroneopterin <-> Glycolaldehyde + 6-hydroxymethyl dihydropterin  (cytosol)
   Genes: MDA3821594.1

11. ATP:2-amino-4-hydroxy-6-hydroxymethyl-7,8-dihydropteridine 6'-pyrophosphotransferase (rxn02503_c0), EC 2.7.6.3
   ATP + 6-hydroxymethyl dihydropterin -> AMP + H+ + 2-Amino-4-hydroxy-6-hydroxymethyl-7-8-dihydropteridinediphosphate  (cytosol)
   Genes: MDA3822023.1

12. 2-amino-4-hydroxy-6-hydroxymethyl-7,8-dihydropteridine-diphosphate:4-aminobenzoate 2-amino-4-hydroxydihydropteridine-6-methenyltransferase (rxn02201_c0), EC 2.5.1.15
   ABEE + 2-Amino-4-hydroxy-6-hydroxymethyl-7-8-dihydropteridinediphosphate -> PPi + H+ + Dihydropteroate  (cytosol)
   Genes: MDA3822858.1 or MDA3822023.1

13. 2-amino-4-hydroxy-6-hydroxymethyl-7,8-dihydropteridine:4-aminobenzoate 2-amino-4-hydroxydihydropteridine-6-methenyltransferase (rxn02200_c0), EC 2.5.1.15
   ABEE + 6-hydroxymethyl dihydropterin <-> H2O + Dihydropteroate  (cytosol)
   Genes: MDA3822858.1 or MDA3822023.1